Lysine biosynthesis in Croceibacterium atlanticum
Subsystem of KBase model GCF_001008165.2, a genome-scale metabolic model of Croceibacterium atlanticum. It holds 9 reactions and 7 genes.
The model file names no subsystems; reactions are grouped by the subsystem or pathway that their identifiers have in BiGG, VMH, KEGG or MetaCyc, so a group may be only a fragment of its pathway.

reaction | equation | compartment | EC | gene rule | PMID
rxn01972_c0: N6-Acetyl-LL-2,6-diaminoheptanedioate amidohydrolase | H2O + N-acetyl-LL-2,6-diaminopimelate <-> Acetate + LL-2,6-Diaminopimelate | cytosol | 3.5.1.47 | WYH_RS01805 | -
rxn01974_c0: LL-2,6-Diaminoheptanedioate 2-epimerase | LL-2,6-Diaminopimelate <-> meso-2,6-Diaminopimelate | cytosol | 5.1.1.7 | WYH_RS03995 | -
rxn02011_c0: UDP-N-acetylmuramoyl-L-alanyl-D-glutamate:(L)-meso-2,6-diaminoheptanedioate gamma-ligase (ADP-forming) | ATP + meso-2,6-Diaminopimelate + UDP-N-acetylmuramoyl-L-alanyl-D-glutamate -> ADP + Phosphate + H+ + UDP-N-acetylmuramoyl-L-alanyl-D-gamma-glutamyl-meso-2-6-diaminopimelate | cytosol | 6.3.2.13 | WYH_RS06635 | -
rxn03164_c0: UDP-N-acetylmuramoyl-L-alanyl-D-glutamyl-meso-2,6-diaminoheptanedioate:D-alanyl-D-alanine ligase(ADP-forming) | ATP + Ala-Ala + UDP-N-acetylmuramoyl-L-alanyl-D-gamma-glutamyl-meso-2-6-diaminopimelate -> ADP + Phosphate + H+ + UDP-N-acetylmuramoyl-L-alanyl-D-glutamyl-6-carboxy-L-lysyl-D-alanyl- D-alanine | cytosol | 6.3.2.10, 6.3.2.15 | - | -
rxn00313_c0: meso-2,6-diaminoheptanedioate carboxy-lyase (L-lysine-forming) | H+ + meso-2,6-Diaminopimelate -> CO2 + L-Lysine | cytosol | 4.1.1.20 | WYH_RS06365 and WYH_RS03275 | -
rxn01973_c0: N-Succinyl-LL-2,6-diaminoheptanedioate amidohydrolase | H2O + N-Succinyl-L-2,6-diaminopimelate <-> Succinate + LL-2,6-Diaminopimelate | cytosol | 3.5.1.18 | WYH_RS08150 | -
rxn03012_c0: rxn03012 | L-2-Amino-6-oxopimelate -> H2O + H+ + tetrahydrodipicolinate | cytosol | 3.5.99.- | - | -
rxn03031_c0: Succinyl-CoA:2,3,4,5-tetrahydropyridine-2,6-dicarboxylate N-succinyltransferase | CoA + N-Succinyl-L-2-amino-6-oxopimelate -> H2O + Succinyl-CoA + tetrahydrodipicolinate | cytosol | 2.3.1.117 | WYH_RS15065 | -
rxn02929_c0: 2,3,4,5-Tetrahydrodipicolinate:NADP+ oxidoreductase | NADPH + H+ + Dihydrodipicolinate -> NADP + tetrahydrodipicolinate | cytosol | 1.3.1.26 | - | -

Genes: WYH_RS03995, WYH_RS01805, WYH_RS06635, WYH_RS06365, WYH_RS03275, WYH_RS15065, WYH_RS08150